cis-vaccenate biosynthesis in an organism or community that the file does not name
Subsystem of Generated from BioCyc Pathway/Genome Database (eriwitt/HelpColForPTools), a genome-scale metabolic model of an organism or community that the file does not name. It holds 4 reactions and 5 genes.

1. 2.3.1.179-RXN (_2.3.1.179-RXN)
   a palmitoleoyl-[acp] + a malonyl-[acp] + H+ → an (11Z)-3-oxooctadec-11-enoyl-[acp] + CO2 + a soluble [acyl-carrier protein]  (CCO-CYTOSOL)
   Genes: Swol_1848

2. 3-oxo-cis-vaccenoyl-[acyl-carrier protein] reductase (RXN-9556), EC 1.1.1.100
   an (11Z)-3-oxooctadec-11-enoyl-[acp] + NADPH + H+ → a (3R,11Z)-3-hydroxyoctadec-11-enoyl-[acp] + NADP+  (CCO-CYTOSOL)
   Genes: (Swol_1910) or (Swol_1850)

3. 3-hydroxy-cis-vaccenoyl-[acyl-carrier protein] dehydratase (RXN-9557), EC 4.2.1.59
   a (3R,11Z)-3-hydroxyoctadec-11-enoyl-[acp] → a (2E,11Z)-octadeca-2,11-dienoyl-[acp] + H2O  (CCO-CYTOSOL)
   Genes: Swol_1847

4. RXN-9558, EC 1.3.1.9
   a (2E,11Z)-octadeca-2,11-dienoyl-[acp] + NADH + H+ → a cis-vaccenoyl-[acp] + NAD+  (CCO-CYTOSOL)
   Genes: Swol_1852

Genes: Swol_1852, Swol_1910, Swol_1850, Swol_1848, Swol_1847